EMBL GEMs Syntrophus aciditrophicus SB: Cysteine Metabolism
Organism: Syntrophus aciditrophicus SB
12 reactions and 13 genes.
The model file names no subsystems; reactions are grouped by the subsystem or pathway that their identifiers have in BiGG, VMH, KEGG or MetaCyc, so a group may be only a fragment of its pathway.

1. Alanyl aminopeptidase (cys-gly), EC 3.4.13.18
   Cys-Gly + H2O -> L-Cysteine + Glycine  (cytosol)
   Genes: WP_083756462.1

2. Cysteine synthase  Thiosulfate, EC 2.5.1.47, 2.5.1.49, 4.2.99.8
   O-Acetyl-L-serine + Reduced thioredoxin + Thiosulfate <-> Acetate + L-Cysteine + H+ + Sulfite + Oxidized thioredoxin  (cytosol)
   Genes: WP_011417885.1

3. Cysteine Desulfhydrase, EC 4.4.1.8
   L-Cysteine + H2O -> Hydrogen sulfide + Ammonium + Pyruvate  (cytosol)
   Genes: WP_011416870.1

4. Cysteine synthase, EC 2.5.1.65
   O-Acetyl-L-serine + Hydrogen sulfide -> Acetate + L-Cysteine + H+  (cytosol)
   Genes: WP_011417885.1 or WP_041585066.1 or WP_041585696.1

5. Cysteine transaminase, EC 2.6.1.3
   2-Oxoglutarate + L-Cysteine <-> L-Glutamate + Mercaptopyruvate  (cytosol)
   Genes: WP_011415986.1

6. Cysteine synthase, EC 2.5.1.47, 2.5.1.65
   O-Acetyl-L-serine + Hydrogen sulfide -> Acetate + L-Cysteine  (cytosol)
   Genes: WP_011417885.1

7. Sulfate adenyltransferase, EC 2.7.7.4
   ATP + GTP + H2O + Sulfate -> Adenosine 5'-phosphosulfate + GDP + Phosphate + Diphosphate  (cytosol)
   Genes: WP_011416212.1

8. Adenylyl-sulfate kinase, EC 2.7.1.25
   Adenosine 5'-phosphosulfate + ATP -> ADP + H+ + 3'-Phosphoadenylyl sulfate  (cytosol)
   Genes: WP_011418213.1

9. Phosphoadenylyl-sulfate reductase (thioredoxin), EC 1.8.4.8
   3'-Phosphoadenylyl sulfate + Reduced thioredoxin -> 2 H+ + Adenosine 3',5'-bisphosphate + Sulfite + Oxidized thioredoxin  (cytosol)
   Genes: WP_011418094.1 or WP_041585827.1

10. 3',5'-bisphosphate nucleotidase, EC 3.1.3.7
   H2O + Adenosine 3',5'-bisphosphate -> AMP + Phosphate  (cytosol)
   Genes: WP_011417759.1

11. Serine O-acetyltransferase, EC 2.3.1.30
   Acetyl-CoA + L-Serine <-> O-Acetyl-L-serine + Coenzyme A  (cytosol)
   Genes: WP_011418386.1

12. O-acetyl-L-serine sulfhydrylase, EC 2.5.1.47
   O-Acetyl-L-serine + Thiosulfate -> Acetate + S-Sulfo-L-cysteine  (cytosol)
   Genes: WP_011416887.1 or WP_011417885.1